EMBL GEMs Halomonas campaniensis LS21: NAD Metabolism
Organism: Halomonas campaniensis LS21
4 reactions and 3 genes.
The model file names no subsystems; reactions are grouped by the subsystem or pathway that their identifiers have in BiGG, VMH, KEGG or MetaCyc, so a group may be only a fragment of its pathway.

reaction | equation | compartment | EC | gene rule | PMID
Nicotinate-mononucleotide adenylyltransferase | ATP + Deamino-NAD+ + L-Glutamine + H2O → AMP + L-Glutamate + H+ + NAD+ + Diphosphate | cytosol | 6.3.5.1 | WP_038478348.1 | -
Nicotinamide ribonucleotide phosphohydrolase | H2O + NMN → Phosphate + N Ribosylnicotinamide C11H15N2O5 | cytosol | 3.1.3.5 | WP_038482421.1 or WP_038483457.1 | -
Nucleotide phosphatase | H+ + Nicotinate + Alpha-D-Ribose 1-phosphate → Phosphate + Nicotinate D-ribonucleoside | cytosol | 2.4.2.1 | - | -
Nicotinate D-ribonucleotide synthase (ATP) | ATP + Nicotinate D-ribonucleoside → ADP + H+ + Nicotinate D-ribonucleotide | cytosol | 2.7.1.173 | WP_038482421.1 or WP_038483457.1 | -

Genes: WP_038478348.1, WP_038482421.1, WP_038483457.1